One subsystem of AGORA2 Salmonella enterica subsp enterica serovar Enteritidis str 648900 1 16, a genome-scale metabolic model of Salmonella enterica subsp enterica serovar Enteritidis str 648900 1 16, version 2.01: 46 reactions and 72 genes.

- 1-Pyrroline-4-hydroxy-2-carboxylate + H2O + H+ <-> 2,5-Dioxopentanoate + Ammonium in the cytosol. 1-Pyrroline-4-hydroxy-2-carboxylate aminohydrolase (decyclizing) (EC 3.5.4.22), encoded by SEEE0116_RS31195.
- 5-Deoxyadenosine + H2O -> 5-deoxyribose + Adenine in the cytosol. 5-deoxyadenosine nuclosidase, no gene assigned.
- N(2)-acetyl-L-ornithine + 2-Oxoglutarate <-> 2-acetamido-5-oxopentanoate + L-glutamate in the cytosol. acetylornithine transaminase (EC 2.6.1.11), encoded by 984222.3.3420_7.peg.
- ATP + L-glutamate -> ADP + L-Glutamate 5-phosphate in the cytosol. glutamate 5-kinase (EC 2.7.2.11), encoded by 984222.3.1256.peg.
- L-Glutamate 5-phosphate + H+ + NADPH <-> L-Glutamate 5-semialdehyde + NADP+ + phosphate in the cytosol. Glutamate-5-semialdehyde dehydrogenase, reversible (EC 1.2.1.41), encoded by 984222.3.1257.peg.
- N(2)-acetyl-L-ornithine + L-glutamate <-> N-acetyl-L-glutamate(2-) + Ornithine in the cytosol. ornithine transacetylase (EC 2.3.1.35), encoded by 984222.3.3421.peg.
- N-acetyl-L-glutamate(2-) + ATP -> N-acetyl-L-gamma-glutamyl phosphate(3-) + ADP in the cytosol. acetylglutamate kinase (EC 2.7.2.8), encoded by (WP_001068659.1 or SEEE0116_RS40725) or (SEEE0116_RS40725 or WP_001068659.1).
- 4-Aminobutanoate + L-arginine <-> 4-Guanidinobutanoate + Ornithine in the cytosol. L-Arginine:glycine amidinotransferase, encoded by WP_000130175.1 or SEEE0116_RS37330 or SEEE0116_RS44635 or SEEE0116_RS40785.
- 4-Guanidinobutanoate + H2O <-> 4-Aminobutanoate + Urea in the cytosol. 4-Guanidinobutanoate amidinohydrolase, encoded by WP_001180689.1 or SEEE0116_RS46710.
- S-Adenosyl-L-methionine + H+ -> S-Adenosylmethioninamine + CO2 in the cytosol. Adenosylmethionine Decarboxylase (EC 4.1.1.50), encoded by SEEE0116_RS30025.
- Allophanate + H2O + 3 H+ -> 2 CO2 + 2 Ammonium in the cytosol. allophanate hydrolase (EC 3.5.1.54), encoded by SEEE0116_RS43380 and SEEE0116_RS43385.
- 4-Guanidinobutanamide + H2O -> 4-Guanidinobutanoate + Ammonium in the cytosol. amidase (EC 3.5.1.4), encoded by SEEE0116_RS30650 or SEEE0116_RS34900.
- H2O + 2-Phenylacetamide -> Ammonium + phenylacetate in the cytosol. amidase (EC 3.5.1.4), encoded by SEEE0116_RS34900 or SEEE0116_RS30650.
- Acetamide + H2O -> Acetate + Ammonium in the cytosol. amidase (EC 3.5.1.4), encoded by SEEE0116_RS30650 or SEEE0116_RS34900.
- Acrylamide + H2O -> acrylate + Ammonium in the cytosol. amidase (EC 3.5.1.4), encoded by SEEE0116_RS34900 or SEEE0116_RS30650.
- L-arginine + H2O -> L-citrulline + Ammonium in the cytosol. Arginine deiminase (EC 3.5.3.6), encoded by (WP_000410844.1 or SEEE0116_RS36650) or (SEEE0116_RS36650 or WP_000410844.1).
- L-arginine + H+ -> agmatinium(2+) + CO2 in the cytosol. arginine decarboxylase (EC 4.1.1.19), encoded by SEEE0116_RS35920 or SEEE0116_RS45505 or (WP_000978691.1 or WP_001278580.1).
- agmatinium(2+) + H2O -> Putrescine + Urea in the cytosol. agmatinase (EC 3.5.3.11), encoded by SEEE0116_RS45465 or WP_000105553.1.
- Putrescine + Spermidine <-> trimethylenediaminium + Homospermidine in the cytosol. Spermidine:putrescine 4-aminobutyltransferase, encoded by WP_000197216.1 or SEEE0116_RS42270 or SEEE0116_RS40850.
- 2 Putrescine <-> Homospermidine + Ammonium in the cytosol. Putrescine:putrescine 4-aminobutyltransferase (ammonia-forming), encoded by SEEE0116_RS42270 or WP_000197216.1 or SEEE0116_RS40850.
- 2-Oxoglutarate + Putrescine -> 4-Aminobutanal + L-glutamate in the cytosol. Putrescine Transaminase (EC 2.6.1.29), encoded by WP_000581213.1 or SEEE0116_RS46155.
- L-arginine <-> D-arginine in the cytosol. Arginine racemase, encoded by SEEE0116_RS29300 or SEEE0116_RS34330.
- L-arginine + Succinyl-CoA -> CoA + H+ + N2-Succinyl-L-arginine in the cytosol. Arginine succinyltransferase (EC 2.3.1.109), encoded by SEEE0116_RS39605 or WP_001263889.1.
- 2 H2O + 2 H+ + N2-Succinyl-L-arginine -> CO2 + 2 Ammonium + N2-Succinyl-L-ornithine in the cytosol. Succinylarginine dihydrolase (EC 2.6.1.69), encoded by (SEEE0116_RS39595 or WP_000123938.1) or (SEEE0116_RS36650 or WP_000410844.1).
- 2-Oxoglutarate + N2-Succinyl-L-ornithine -> L-glutamate + N2-Succinyl-L-glutamate 5-semialdehyde in the cytosol. Succinylornithine transaminase (EC 2.6.1.81), encoded by SEEE0116_RS39610.
- H2O + NAD+ + N2-Succinyl-L-glutamate 5-semialdehyde -> 2 H+ + NADH + N2-Succinyl-L-glutamate in the cytosol. Succinylglutamic semialdehyde dehydrogenase (EC 1.2.1.71), encoded by SEEE0116_RS39600.
- H2O + N2-Succinyl-L-glutamate -> L-glutamate + Succinate in the cytosol. Succinylglutamate desuccinylase (EC 3.5.1.96), encoded by (SEEE0116_RS39590 or WP_000368441.1) or (WP_000368441.1 or SEEE0116_RS39590).
- ATP + CO2 + Ammonium <-> ADP + Carbamoyl phosphate + 2 H+ in the cytosol. Carbamate kinase (EC 2.7.2.2), encoded by SEEE0116_RS35345 or WP_000855344.1 or SEEE0116_RS36645 or WP_000428751.1.
- N(2)-acetyl-L-ornithine + Carbamoyl phosphate -> N-Acetyl-L-citrulline + phosphate in the cytosol. N-acetylornithine carbamoyltransferase (EC 2.1.3.9), encoded by WP_000098652.1 or WP_000087335.1 or SEEE0116_RS44640 or SEEE0116_RS45455 or WP_000593035.1.
- creatinine + H2O + H+ <-> N-Methylhydantoin + Ammonium in the cytosol. Creatinine iminohydrolase, encoded by SEEE0116_RS28800 or WP_001176284.1.
- 1,5-Diaminopentane + H2O + O2 -> 5-Aminopentanal + Hydrogen peroxide + Ammonium in the cytosol. Diamine oxidase, encoded by WP_001094307.1.
- 2-Oxoglutarate + erythro-4-hydroxy-L-glutamate(1-) -> 4-hydroxy-2-oxoglutarate(2-) + L-glutamate in the cytosol. L-Erythro-4-Hydroxyglutamate:2-Oxoglutarate Aminotransferase (EC 2.6.1.1), encoded by WP_000462653.1 or SEEE0116_RS42915 or SEEE0116_RS40810.
- 4-hydroxy-2-oxoglutarate(2-) <-> glyoxylate + Pyruvate in the cytosol. 2-dehydro-3-deoxy-phosphogluconate aldolase (EC 4.1.2.14), encoded by ((SEEE0116_RS38270 or SEEE0116_RS28535 or SEEE0116_RS36555) and SEEE0116_RS28535) or (SEEE0116_RS36555 or SEEE0116_RS38270 or SEEE0116_RS28535).
- gamma-glutamyl-gamma-butyraldehyde + H2O + NADP+ <-> gamma-glutamyl-gamma aminobutyric acid + 2 H+ + NADPH in the cytosol. gamma-glutamyl-gamma aminobutyric acid dehydrogenase (EC 1.2.1.-), encoded by WP_000799940.1 or WP_001289141.1 or SEEE0116_RS41845.
- gamma-glutamyl-gamma-butyraldehyde + H2O + NAD+ <-> gamma-glutamyl-gamma aminobutyric acid + 2 H+ + NADH in the cytosol. Gamma-glutamyl-gamma aminobutyric acid dehydrogenase, NAD (EC 1.2.1.-), encoded by WP_001289141.1 or WP_000799940.1 or SEEE0116_RS41845.
- S-Adenosyl-L-methionine + [Myeline basic protein] L-arginine <-> S-Adenosyl-L-homocysteine + H+ + [Myeline basic protein] N(omega)-methyl-L-arginine in the cytosol. S-Adenosyl-L-methionine:[myelin-basic-protein]-arginine N-omega methyltransferase, encoded by WP_000095957.1.
- H2O + N-methylputrescinium(2+) + O2 -> 4-Methylaminobutanal + Hydrogen peroxide + Ammonium in the cytosol. N-Methylputrescine Hydrolase, encoded by WP_001094307.1.
- 5-Methylthioadenosine + H2O -> 5-Methylthio-D-ribose + Adenine in the cytosol. methylthioadenosine nucleosidase (EC 3.2.2.16), encoded by SEEE0116_RS30235 and SEEE0116_RS30235.
- NADP+ + L-proline <-> 1-Pyrroline-5-carboxylate + 2 H+ + NADPH in the cytosol. L-ProlineNADP+ 5-oxidoreductase (EC 1.5.1.2), encoded by SEEE0116_RS31040 or WP_000412192.1.
- NAD+ + L-proline -> 1-Pyrroline-5-carboxylate + 2 H+ + NADH in the cytosol. L-ProlineNAD+ 5-Oxidoreductase (EC 1.5.1.2, 1.5.99.8), encoded by SEEE0116_RS31040 or WP_000412192.1.
- FAD + L-proline -> 1-Pyrroline-5-carboxylate + FADH2 + H+ in the cytosol. Proline Dehydrogenase (EC 1.5.-.-, 1.5.99.8), encoded by SEEE0116_RS26585 or SEEE0116_RS26125.
- trans-4-hydroxy-L-proline + FAD <-> L-1-Pyrroline-3-hydroxy-5-carboxylate + FADH2 + H+ in the cytosol. Proline dehydrogenase (trans-4-Hydroxy-L-proline) (EC 1.5.99.8), encoded by SEEE0116_RS26585 or SEEE0116_RS26125.
- Glutathionylspermidine + H2O -> Reduced glutathione + Spermidine in the cytosol. Glutathionylspermidine amidase (EC 3.5.1.78), encoded by SEEE0116_RS45760.
- ATP + Reduced glutathione + Spermidine -> ADP + Glutathionylspermidine + H+ + phosphate in the cytosol. Glutathionylspermidine synthetase (EC 6.3.1.8), encoded by WP_000442833.1 or SEEE0116_RS45760.
- Acetyl-CoA + Spermidine -> N(1)-acetylspermidinium(2+) + CoA + H+ in the cytosol. Spermidine acetyltransferase (EC 2.3.1.57), encoded by SEEE0116_RS24960 or WP_000199997.1.
- Acetyl-CoA + Spermidine -> CoA + H+ + N(8)-acetylspermidinium(2+) in the cytosol. Spermidine acetyltransferase (N8) (EC 2.3.1.57, 2.6.1.29), encoded by WP_000199997.1 or SEEE0116_RS24960.

Genes: SEEE0116_RS31195, WP_001180689.1, SEEE0116_RS46710, WP_001068659.1, SEEE0116_RS40725, WP_000098652.1, WP_000087335.1, SEEE0116_RS44640, SEEE0116_RS45455, WP_000593035.1, 984222.3.3420_7.peg, SEEE0116_RS30025, SEEE0116_RS45465, WP_000105553.1, SEEE0116_RS43380, SEEE0116_RS43385, SEEE0116_RS30650, SEEE0116_RS34900, WP_000130175.1, SEEE0116_RS37330, SEEE0116_RS44635, SEEE0116_RS40785, WP_000410844.1, SEEE0116_RS36650, SEEE0116_RS35920, SEEE0116_RS45505, WP_000978691.1, WP_001278580.1, SEEE0116_RS29300, SEEE0116_RS34330, SEEE0116_RS39605, WP_001263889.1, SEEE0116_RS35345, WP_000855344.1, SEEE0116_RS36645, WP_000428751.1, SEEE0116_RS28800, WP_001176284.1, WP_001094307.1, SEEE0116_RS38270, SEEE0116_RS28535, SEEE0116_RS36555, WP_000462653.1, SEEE0116_RS42915, SEEE0116_RS40810, 984222.3.1257.peg, WP_000799940.1, WP_001289141.1, SEEE0116_RS41845, 984222.3.1256.peg, SEEE0116_RS45760, WP_000442833.1, WP_000095957.1, SEEE0116_RS30235, 984222.3.3421.peg, SEEE0116_RS31040, WP_000412192.1, SEEE0116_RS26585, SEEE0116_RS26125, WP_000197216.1, SEEE0116_RS42270, SEEE0116_RS40850, WP_000581213.1, SEEE0116_RS46155, SEEE0116_RS39595, WP_000123938.1, SEEE0116_RS39590, WP_000368441.1, SEEE0116_RS39600, SEEE0116_RS39610, SEEE0116_RS24960, WP_000199997.1

Subsystem: Arginine and proline metabolism